One subsystem of AGORA2 Salmonella enterica subsp enterica serovar Muenchen str 08 1125, a genome-scale metabolic model of Salmonella enterica subsp enterica serovar Muenchen str 08 1125, version 2.01: 19 reactions and 18 genes.

1. 1-deoxy-D-xylulose 5-phosphate synthase, EC 4.1.3.37
   Glyceraldehyde 3-phosphate + proton + Pyruvate -> Carbon dioxide + 1-deoxy-D-xylulose 5-phosphate  (cytosol)
   Genes: 1328334.3.1522.peg

2. 1-deoxy-D-xylulose reductoisomerase, reversible, EC 1.1.1.267
   1-deoxy-D-xylulose 5-phosphate + proton + Nicotinamide adenine dinucleotide phosphate - reduced <-> 2-C-methyl-D-erythritol 4-phosphate + Nicotinamide adenine dinucleotide phosphate  (cytosol)
   Genes: L098_RS22605 or WP_023222031.1

3. 2-C-methyl-D-erythritol 4-phosphate cytidylyltransferase, EC 2.7.7.60
   2-C-methyl-D-erythritol 4-phosphate + CTP + proton -> 4-(cytidine 5-diphospho)-2-C-methyl-D-erythritol + Diphosphate  (cytosol)
   Genes: WP_000741643.1 or L098_RS11460

4. 4-(cytidine 5-diphospho)-2-C-methyl-D-erythritol kinase, EC 2.7.1.148
   4-(cytidine 5-diphospho)-2-C-methyl-D-erythritol + ATP -> 2-phospho-4-(cytidine 5-diphospho)-2-C-methyl-D-erythritol + ADP + proton  (cytosol)
   Genes: L098_RS19880

5. 2-C-methyl-D-erythritol 2,4-cyclodiphosphate synthase, EC 4.6.1.12
   2-phospho-4-(cytidine 5-diphospho)-2-C-methyl-D-erythritol -> 2-C-methyl-D-erythritol 2,4-cyclodiphosphate + CMP  (cytosol)
   Genes: WP_001219244.1 or L098_RS11455

6. 2C-methyl-D-erythritol 2,4 cyclodiphosphate dehydratase, EC 1.17.7.1
   2-C-methyl-D-erythritol 2,4-cyclodiphosphate + Nicotinamide adenine dinucleotide - reduced -> 1-hydroxy-2-methyl-2-(E)-butenyl 4-diphosphate + Water + Nicotinamide adenine dinucleotide  (cytosol)
   Genes: L098_RS04255

7. 1-hydroxy-2-methyl-2-(E)-butenyl 4-diphosphate reductase (dmpp), EC 1.17.1.2
   1-hydroxy-2-methyl-2-(E)-butenyl 4-diphosphate + proton + Nicotinamide adenine dinucleotide - reduced -> Dimethylallyl diphosphate + Water + Nicotinamide adenine dinucleotide  (cytosol)
   Genes: WP_001166422.1 or L098_RS02660

8. Dimethylallyl-diphosphate:aspulvinone-E dimethylallyltransferase
   Aspulvinone E + 2 Dimethylallyl diphosphate <-> Aspulvinone H + 2 Diphosphate  (cytosol)
   Genes: L098_RS00280

9. 4-hydroxy-3-methylbut-2-enyl diphosphate reductase (NADP), reversible, EC 1.17.1.2
   1-hydroxy-2-methyl-2-(E)-butenyl 4-diphosphate + proton + Nicotinamide adenine dinucleotide phosphate - reduced <-> Dimethylallyl diphosphate + Water + Nicotinamide adenine dinucleotide phosphate  (cytosol)
   Genes: WP_001166422.1 or L098_RS02660

10. dimethylallyl-diphosphate:leachianone-G 2-dimethylallyltransferase
   Dimethylallyl diphosphate + Leachianone G <-> Diphosphate + Sophoraflavanone G  (cytosol)
   Genes: L098_RS04110

11. dimethylallyl-diphosphate:naringenin 8-dimethylallyltransferase
   Dimethylallyl diphosphate + Naringenin <-> Flavaprenin + Diphosphate  (cytosol)
   Genes: WP_000139639.1 or L098_RS00890

12. 1-hydroxy-2-methyl-2-(E)-butenyl 4-diphosphate reductase (ipdp), EC 1.17.1.2
   1-hydroxy-2-methyl-2-(E)-butenyl 4-diphosphate + proton + Nicotinamide adenine dinucleotide - reduced -> Water + Isopentenyl diphosphate + Nicotinamide adenine dinucleotide  (cytosol)
   Genes: L098_RS02660 or WP_001166422.1

13. geranylgeranyltranstransferase, EC 2.5.1.81
   2-trans,6-trans,10-trans-geranylgeranyl diphosphate(3-) + Isopentenyl diphosphate -> all-trans-Pentaprenyl diphosphate + Diphosphate  (cytosol)
   Genes: WP_017465418.1 or L098_RS23920

14. trans-pentaprenyltranstransferase, EC 2.5.1.90
   Isopentenyl diphosphate + all-trans-Pentaprenyl diphosphate -> all-trans-Hexaprenyl diphosphate + Diphosphate  (cytosol)
   Genes: L098_RS23920 or WP_017465418.1

15. trans-hexaprenyltranstransferase, EC 2.5.1.30
   all-trans-Hexaprenyl diphosphate + Isopentenyl diphosphate -> all-trans-Heptaprenyl diphosphate + Diphosphate  (cytosol)
   Genes: WP_017465418.1 or L098_RS23920

16. all-trans-Heptaprenyltransferase, EC 2.5.1.90
   all-trans-Heptaprenyl diphosphate + Isopentenyl diphosphate -> all-trans-Octaprenyl diphosphate + Diphosphate  (cytosol)
   Genes: WP_017465418.1 or L098_RS23920

17. isopentenyl-diphosphateNAD(P)+ oxidoreductase, EC 1.17.1.2
   1-hydroxy-2-methyl-2-(E)-butenyl 4-diphosphate + proton + Nicotinamide adenine dinucleotide phosphate - reduced -> Water + Isopentenyl diphosphate + Nicotinamide adenine dinucleotide phosphate  (cytosol)
   Genes: WP_001166422.1 or L098_RS02660

18. S-prenyl-L-cysteine:oxygen oxidoreductase
   Water + O2 + Prenyl-L-cysteine -> L-cysteine + Hydrogen peroxide + Prenal  (cytosol)
   Genes: WP_000051472.1

19. solanesyl-diphosphate:4-hydroxybenzoate nonaprenyltransferase
   4-hydroxybenzoate + all-trans-Nonaprenyl diphosphate; solanesyl diphosphate <-> Nonaprenyl-4-hydroxybenzoate + Diphosphate  (cytosol)
   Genes: L098_RS00280

Subsystem: Terpenoid backbone biosynthesis